One subsystem of Geobacter sulfurreducens PCA (Dengtongchu/Genome-metabolic-model), a genome-scale metabolic model of Geobacter sulfurreducens PCA: 5 reactions and 7 genes.
The model file names no subsystems; reactions are grouped by the subsystem or pathway that their identifiers have in BiGG, VMH, KEGG or MetaCyc, so a group may be only a fragment of its pathway.

1. Fumarate reductase / succinate dehydrogenase (irreversible) (periplasmic, membrane potential dissipating)
   2 H+ [periplasm] + Menaquinone 8 [cytosol] + Succinate [cytosol] → Fumarate [cytosol] + 2 H+ [cytosol] + Menaquinol 8 [cytosol]
   Genes: AAR34552_1 and AAR34553_1 and AAR34554_1

2. Glycerol-3-phosphate dehydrogenase (FAD), EC 1.1.5.3, 1.1.99.5
   FAD + Glycerol 3-phosphate ⇌ Dihydroxyacetone phosphate + FADH2  (cytosol)
   Genes: AAR36155_1

3. Isobutyryl-CoA mutase, EC 5.4.99.13
   Butanoyl-CoA ⇌ Isobutyryl-CoA  (cytosol)
   Genes: AAR34952_1 and AAR36692_1

4. Pyruvate,phosphate dikinase., EC 2.7.9.1
   ATP + Phosphate + Pyruvate → AMP + H+ + Phosphoenolpyruvate + Diphosphate  (cytosol)
   Genes: AAR33911_1

5. Vinylacetyl-CoA Delta-isomerase, EC 5.3.3.3
   Vinylacetyl-CoA ⇌ Crotonoyl-CoA  (cytosol)

Subsystem: Central Metabolism